Reactions with no subsystem in an organism or community that the file does not name (part 1 of 3)
Subsystem of output_orthofinder_from_IAI1 (PaulineGHG/aucomana), a genome-scale metabolic model of an organism or community that the file does not name. It holds 509 reactions and 492 genes.

1. bifunctional GDP-fucose synthetase: GDP-4-dehydro-6-deoxy-D-mannose epimerase and GDP-4-dehydro-6-L-deoxygalactose reductase (1.1.1.271-RXN)
   GDP-4-dehydro-α-D-rhamnose + NADPH + H+ → GDP-β-L-fucose + NADP+  (cytosol)
   Genes: (c2578) or (c2577)

2. anaerobic ribonucleoside-triphosphate reductase (1.17.4.2-RXN)
   a ribonucleoside triphosphate + a reduced thioredoxin → a 2'-deoxyribonucleoside 5'-triphosphate + an oxidized thioredoxin + H2O  (cytosol)
   Genes: c5337

3. putative DNA polymerase from bacteriophage origin (DNA-DIRECTED-DNA-POLYMERASE-RXN)
   a 2'-deoxyribonucleoside 5'-triphosphate + a deoxyribonucleic acid → diphosphate + a deoxyribonucleic acid  (cytosol)
   Genes: (c0071) or (c0221) or (c1371) or (c5359) or (c2252) or (c5452) or (c1631) or (c4623) or (c0379) or (c1632) or (c1213 and c0252) or (c0589) or (c0731)

4. exonuclease I (3.1.11.1-RXN)
   a deoxyribonucleic acid + H2O → a deoxyribonucleic acid + a 2'-deoxyribonucleoside 5'-monophosphate  (cytosol)
   Genes: c2539

5. putative DNA polymerase from bacteriophage origin (RXN-20927)
   a 2'-deoxyribonucleoside 5'-triphosphate + a deoxyribonucleic acid → a deoxyribonucleic acid + 2 phosphate  (cytosol)
   Genes: (c0071) or (c1371) or (c5359) or (c2252) or (c5452) or (c4623) or (c0379) or (c0221) or (c1213 and c0252) or (c0589) or (c0731)

6. DNA polymerase III, chi subunit (RXN0-4961)
   a deoxyribonucleic acid + H2O → a 2'-deoxyribonucleoside 5'-monophosphate  (cytosol)
   Genes: (c1371) or (c5359) or (c2252) or (c5452) or (c0379) or (c1213 and c0252) or (c0731)

7. putative oxidoreductase with FAD/NAD(P)-binding domain (1.5.5.1-RXN-YEAST)
   a reduced electron-transfer flavoprotein + ubiquinone-6 → an oxidized electron-transfer flavoprotein + ubiquinol-6 + H+  (cytosol)
   Genes: c0053

8. trimethylamine N-oxide reductase system III, catalytic subunit (1.7.2.3-RXN)
   trimethylamine N-oxide + 2 a reduced c-type cytochrome + 3 H+ → trimethylamine + 2 an oxidized c-type cytochrome + H2O  (cytosol)
   Genes: (c2286) or (c1133)

9. lipoamide dehydrogenase, E3 component is part of three enzyme complexes (1.8.1.4-RXN)
   a [lipoyl-carrier protein]-N6-[(R)-dihydrolipoyl]-L-lysine + NAD+ → a [lipoyl-carrier protein]-N6-[(R)-lipoyl]-L-lysine + NADH + H+  (cytosol)
   Genes: c0145

10. methionine sulfoxide reductase B (1.8.4.12-RXN)
   a protein-L-methionine-(R)-S-oxide + a reduced thioredoxin → a [protein]-L-methionine + an oxidized thioredoxin + H2O  (cytosol)
   Genes: c2183

11. methyltransferase (2.1.1.72-RXN)
   S-adenosyl-L-methionine + an adenine in DNA → S-adenosyl-L-homocysteine + an N6-methyladenine in DNA + H+  (cytosol)
   Genes: (c4157) or (c4028)

12. L-isoaspartate protein carboxylmethyltransferase type II (2.1.1.77-RXN)
   S-adenosyl-L-methionine + a [protein]-L-β-isoaspartate → S-adenosyl-L-homocysteine + a protein L-β-isoaspartate α-methyl ester  (cytosol)
   Genes: c3310

13. N-hydroxyarylamine O-acetyltransferase (2.3.1.118-RXN)
   an N-hydroxy-arylamine + acetyl-CoA → an N-acetoxyarylamine + coenzyme A  (cytosol)
   Genes: c1895

14. acetylase for 30S ribosomal subunit protein S18 (2.3.1.128-RXN)
   acetyl-CoA + an N-terminal L-alanyl-[S18 protein of 30S ribosome] → coenzyme A + H+ + an N-terminal N-acetyl-L-alanyl-[S18 protein of 30S ribosome]  (cytosol)
   Genes: (c5453) or (c1333)

15. fused PTS enzyme: PEP-protein phosphotransferase (enzyme I); GAF domain containing protein (2.7.3.9-RXN)
   phosphoenolpyruvate + an [HPr]-L-histidine → pyruvate + an [HPr protein]-Nπ-phospho-L-histidine  (cytosol)
   Genes: (c4906) or (c2951) or (c3424)

16. pyruvate:thiamin diphosphate acetaldehydetransferase (decarboxylating) (RXN-12583)
   H+ + pyruvate + thiamine diphosphate → CO2 + 2-(α-hydroxyethyl)thiamine diphosphate  (cytosol)
   Genes: c0142

17. 2-(α-hydroxyethyl)-TPP:[dihydrolipoyllysine-residue acetyltransferase]-lipoyllysine acetyltransferase (RXN-12508)
   2-(α-hydroxyethyl)thiamine diphosphate + a [pyruvate dehydrogenase E2 protein] N6-lipoyl-L-lysine → a [pyruvate dehydrogenase E2 protein] N6-S-acetyldihydrolipoyl-L-lysine + thiamine diphosphate  (cytosol)
   Genes: c0142

18. bifunctional thiamin pyrimidine pyrophosphate hydrolase and thiamin pyrophosphate hydrolase (RXN0-3542)
   thiamine diphosphate + H2O ⇌ H+ + thiamine phosphate + phosphate  (cytosol)
   Genes: c1513

19. biotin synthase (2.8.1.6-RXN)
   2 S-adenosyl-L-methionine + dethiobiotin + a sulfurated + 2 a reduced [2Fe-2S] ferredoxin → an unsulfurated + biotin + 2 5'-deoxyadenosine + 2 L-methionine + 2 an oxidized [2Fe-2S] ferredoxin  (cytosol)
   Genes: c0855

20. bifunctional biotin-[acetylCoA carboxylase] holoenzyme synthetase and DNA-binding transcriptional repressor, bio-5'-AMP-binding (RXN0-7192)
   biotin + ATP + H+ → biotinyl-5'-adenylate + diphosphate  (cytosol)
   Genes: c4932

21. bifunctional biotin-[acetylCoA carboxylase] holoenzyme synthetase and DNA-binding transcriptional repressor, bio-5'-AMP-binding (RXN-22002)
   a [biotin carboxyl-carrier protein]-L-lysine + biotinyl-5'-adenylate → a [biotin carboxyl-carrier protein]-N6-biotinyl-L-lysine + AMP + 2 H+  (cytosol)
   Genes: c4932

22. cystathionine gamma-synthase, PLP-dependent (RXN-18602)
   O-succinyl-L-homoserine + methanethiol ⇌ L-methionine + succinate + H+  (cytosol)
   Genes: c4892

23. fused acetylglutamate kinase homolog (inactive); amino acid N-acetyltransferase (RXN0-6948)
   L-methionine + acetyl-CoA → N-acetyl-L-methionine + coenzyme A + H+  (cytosol)
   Genes: c3412

24. succinyl-CoA:3-ketoacid-coenzyme A transferase (3-OXOACID-COA-TRANSFERASE-RXN)
   succinyl-CoA + a 3-oxoacid ⇌ succinate + a 2,3,4-saturated 3-oxoacyl-CoA  (cytosol)
   Genes: (c2764) or (c2765)

25. fumarate reductase (anaerobic) (RXN-15378)
   caldariellaquinone + succinate → caldariellaquinol + fumarate  (cytosol)
   Genes: (c5241) or (c5242) or (c0802) or (c0801)

26. L-aspartate : fumarate oxidoreductase (deaminating) (RXN-9772)
   L-aspartate + fumarate → H+ + 2-iminosuccinate + succinate  (cytosol)
   Genes: c3098

27. fumarate reductase (anaerobic) (RXN-21393)
   menaquinone-9 + succinate → menaquinol-9 + fumarate  (cytosol)
   Genes: (c0801) or (c5241) or (c5239) or (c5242) or (c0802) or (c5240)

28. cytochrome bd-II oxidase (RXN-21392)
   2 menaquinol-9 [cytosol] + dioxygen [extracellular] → 2 menaquinone-9 [cytosol] + 2 H2O [extracellular]
   Genes: (c1120) or (c1119)

29. fumarate reductase (anaerobic) (RXN-21394)
   menaquinone-9 [cytosol] + 2 H+ [extracellular] + succinate [cytosol] → menaquinol-9 [cytosol] + fumarate [cytosol] + 2 H+ [cytosol]
   Genes: (c5241) or (c5242) or (c0802) or (c0801)

30. sn-glycerol-3-phosphate dehydrogenase, aerobic, FAD/NAD(P)-binding (RXN-21405)
   menaquinone-9 + sn-glycerol 3-phosphate → menaquinol-9 + glycerone phosphate  (cytosol)
   Genes: (c2784) or (c4203) or (c2782)

31. methylglyoxal synthase (METHGLYSYN-RXN)
   glycerone phosphate → methylglyoxal + phosphate  (cytosol)
   Genes: c1100

32. fructose-bisphosphate aldolase, class II (RXN-19916)
   D-sedoheptulose 1-phosphate ⇌ glycerone phosphate + D-erythrose  (cytosol)
   Genes: (c3503) or (c2623)

33. respiratory NADH dehydrogenase 2/cupric reductase (RXN-21415)
   menaquinone-9 [cytosol] + 5 H+ [cytosol] + NADH [cytosol] → 4 H+ [extracellular] + menaquinol-9 [cytosol] + NAD+ [cytosol]
   Genes: (c2826) or (c1382) or (c2822) or (c2827) or (c2824) or (c2825) or (c2828)

34. malate dehydrogenase, FAD/NAD(P)-binding domain (RXN-21557)
   menaquinone-9 + (S)-malate → menaquinol-9 + oxaloacetate  (cytosol)
   Genes: c2751

35. multifunctional 2-keto-3-deoxygluconate 6-phosphate aldolase and 2-keto-4-hydroxyglutarate aldolase and oxaloacetate decarboxylase (RXN-19736)
   oxaloacetate [cytosol] + H+ [cytosol] + 2 Na+ [cytosol] → pyruvate [cytosol] + CO2 [cytosol] + 2 Na+ [extracellular]
   Genes: c2263

36. citrate synthase (RXN-21228)
   glycolyl-CoA + H2O + oxaloacetate → 1,2-dihydroxypropane-1,2,3-tricarboxylate + coenzyme A + H+  (cytosol)
   Genes: c0796

37. cystathionine gamma-synthase, PLP-dependent (RXN-9384)
   O-succinyl-L-homoserine + hydrogen sulfide ⇌ H+ + L-homocysteine + succinate  (cytosol)
   Genes: c4892

38. homocysteine-N5-methyltetrahydrofolate transmethylase, B12-dependent (RXN-21538)
   methylcob(III)alamin-[methionine synthase] + L-homocysteine → cob(I)alamin-[methionine synthase] + L-methionine + H+  (cytosol)
   Genes: c4976

39. homocysteine-N5-methyltetrahydrofolate transmethylase, B12-dependent (RXN-21539)
   a 5-methyltetrahydrofolate + cob(I)alamin-[methionine synthase] + H+ → a tetrahydrofolate + methylcob(III)alamin-[methionine synthase]  (cytosol)
   Genes: c4976

40. fumarate reductase (anaerobic) (SUCCINATE-DEHYDROGENASE-UBIQUINONE6-RXN)
   succinate + ubiquinone-6 → ubiquinol-6 + fumarate  (cytosol)
   Genes: (c5241) or (c5242) or (c0802) or (c0801)

41. citrate lyase, citrate-ACP transferase (alpha) subunit (2.8.3.10-RXN)
   acetyl-CoA + citrate ⇌ acetate + (3S)-citryl-CoA  (cytosol)
   Genes: c0704

42. ribonuclease II (3.1.13.1-RXN)
   RNase II degradation substrate mRNA + H2O → a nucleoside 5'-monophosphate  (cytosol)
   Genes: c1757

43. oligoribonuclease (3.1.13.3-RXN)
   a double-stranded oligonucleotide + H2O → a nucleoside 5'-monophosphate  (cytosol)
   Genes: c5249

44. ribonuclease D (3.1.13.5-RXN)
   a tRNA precursor + H2O → a tRNA + a nucleoside 5'-monophosphate  (cytosol)
   Genes: c2208

45. putative DNase (3.1.21.1-RXN)
   a double stranded DNA + H2O → a 5'-phosphooligonucleotide  (cytosol)
   Genes: (c3531) or (c5461 and c4511)

46. endonuclease RUS; DLP12 prophage (3.1.22.4-RXN)
   DNA combined with exogenous DNA to form a recombinational junction + H2O → resolution of recombinational junction formation of two intact strands  (cytosol)
   Genes: (c2277) or (c2274) or (c1557) or (c2275) or (c3535)

47. binuclear zinc phosphodiesterase (3.1.26.11-RXN)
   a tRNA precursor + H2O → mature tRNA + a single-stranded oligoribonucleotide  (cytosol)
   Genes: c2812

48. RNase III (3.1.26.3-RXN)
   RNase III mRNA processing substrate + 2 H2O → RNase III processing product mRNA + 2 an mRNA fragment  (cytosol)
   Genes: (c3091) or (c2208)

49. ribonuclease HII, degrades RNA of DNA-RNA hybrids (3.1.26.4-RXN)
   a RNA-DNA hybrid + H2O → DNA + a nucleoside 5'-monophosphate  (cytosol)
   Genes: (c0220) or (c0251)

50. serine/threonine-specific protein phosphatase 2 (3.1.3.16-RXN)
   a [protein] (L-serine/L-threonine) phosphate + H2O → a [protein] Ser/Thr + phosphate  (cytosol)
   Genes: (c3295) or (c2247)

51. cyclic 3',5'-adenosine monophosphate phosphodiesterase (3.1.4.17-RXN)
   a nucleoside cyclic 3',5'-monophosphate + H2O → a nucleoside 5'-monophosphate + H+  (cytosol)
   Genes: (c3806) or (c3778)

52. Neopullulanase (3.2.1.135-RXN)
   pullulan + H2O → panose  (cytosol)
   Genes: c0513

53. cryptic beta-D-galactosidase, alpha subunit (3.2.1.23-RXN)
   a β-D-galactoside + H2O → a non galactosylated galactose acceptor + Galactose  (cytosol)
   Genes: (c3833) or (c0459)

54. alpha-galactosidase, NAD(P)-binding (3.2.1.47-RXN)
   a globotriosylceramide + H2O → a lactosylceramide + Galactose  (cytosol)
   Genes: c5124

55. beta N-acetyl-glucosaminidase (3.2.1.52-RXN)
   an N-acetyl-β-D-hexosaminide + H2O → an N-acetyl-β-D-hexosamine + an alcohol  (cytosol)
   Genes: c1380

56. 3-methyl-adenine DNA glycosylase II (3.2.2.21-RXN)
   an alkylated DNA + H2O → a DNA containing an apurinic/apyrimidinic site + an alkylated nucleobase  (cytosol)
   Genes: c2595

57. endonuclease V (3.1.21.7-RXN)
   a DNA containing an apurinic/apyrimidinic site + H2O → a 2'-deoxyribonucleoside 5'-monophosphate + H+  (cytosol)
   Genes: c4955

58. DNA glycosylase and apyrimidinic (AP) lyase (endonuclease III) (4.2.99.18-RXN)
   a DNA containing an apurinic/apyrimidinic site → a 3'-terminal unsaturated sugar + a 5'-phospho-[DNA] + H+  (cytosol)
   Genes: c2025

59. DNA ligase, NAD(+)-dependent (DNA-LIGASE-NAD+-RXN)
   a [DNA]-3'-hydroxyl + a 5'-phospho-[DNA] + NAD+ → a deoxyribonucleic acid + AMP + β-nicotinamide D-ribonucleotide + H+  (cytosol)
   Genes: c2945

60. DNA ligase, NAD(+)-dependent (RXN-17918)
   a [DNA ligase]-N6-(5'-adenylyl)-L-lysine + a 5'-phospho-[DNA] + 2 H+ → an adenosine-5'-diphospho-5'-[DNA] + a [DNA ligase]-L-lysine  (cytosol)
   Genes: c2945

61. DNA ligase, NAD(+)-dependent (RXN-17919)
   an adenosine-5'-diphospho-5'-[DNA] + a [DNA]-3'-hydroxyl → a deoxyribonucleic acid + AMP + H+  (cytosol)
   Genes: c2945

62. DNA ligase, NAD(+)-dependent (RXN-17920)
   NAD+ + a [DNA ligase]-L-lysine → a [DNA ligase]-N6-(5'-adenylyl)-L-lysine + β-nicotinamide D-ribonucleotide + 2 H+  (cytosol)
   Genes: c2945

63. formamidopyrimidine/5-formyluracil/ 5-hydroxymethyluracil DNA glycosylase (3.2.2.23-RXN)
   a ring-opened 7-methylguanine in DNA + H2O → 2,6-diamino-4-hydroxy-5-(N-methyl)formamidopyrimidine + a 5'-phospho-[DNA] + a [DNA]-nucleotide-3'-phosphate + 4-oxo-2-pentenal + 2 H+  (cytosol)
   Genes: c4459

64. proline aminopeptidase P II (3.4.11.1-RXN)
   H2O + a peptide with an N-terminal Xaa-L-proline → H+ + a proteinogenic amino acid + a peptide with an N-terminal L-proline  (cytosol)
   Genes: (c3490) or (c5360)

65. methionine aminopeptidase (3.4.11.18-RXN)
   a peptide with an N-terminal L-methionine + H2O → L-methionine + a peptide  (cytosol)
   Genes: c0203

66. aminopeptidase N (3.4.11.2-RXN)
   a peptide with an N-terminal L-alanine + H2O → L-alanine + a peptide  (cytosol)
   Genes: c1075

67. gamma-glutamate-cysteine ligase (RXN-20406)
   L-glutamate + L-alanine + ATP → γ-L-glutamyl-D-alanine + ADP + phosphate + H+  (cytosol)
   Genes: (c3245) or (c0667)

68. glutathione synthetase (RXN-20407)
   glycine + γ-L-glutamyl-D-alanine + ATP → norophthalmate + ADP + phosphate + H+  (cytosol)
   Genes: c3533

69. peptidase T (3.4.11.4-RXN)
   a tripeptide + H2O → a proteinogenic amino acid + a dipeptide  (cytosol)
   Genes: c1479

70. aminopeptidase B (3.4.11.6-RXN)
   a peptide with an N-terminal L-arginine + H2O → L-arginine + a peptide  (cytosol)
   Genes: c3048

71. proline aminopeptidase P II (3.4.11.9-RXN)
   a peptide with an N-terminal Xaa-L-proline + H2O → a proteinogenic amino acid + a peptide with an N-terminal L-proline + H+  (cytosol)
   Genes: c3490

72. (alpha)-aspartyl dipeptidase (3.4.13.21-RXN)
   a dipetide with an N-terminal L-aspartate + H2O → L-aspartate + a proteinogenic amino acid  (cytosol)
   Genes: c4980

73. proline dipeptidase (3.4.13.9-RXN)
   a dipeptide with a C-terminal L-proline + H2O → a proteinogenic amino acid + L-proline  (cytosol)
   Genes: c4794

74. dipeptidyl carboxypeptidase II (3.4.15.5-RXN)
   a peptidyl-dipeptidase Dcp substrate + H2O → a peptide + a dipeptide  (cytosol)
   Genes: c1964

75. L,D-carboxypeptidase A (3.4.17.13-RXN)
   H2O + N-acetyl-D-glucosaminyl-N-acetylmuramoyl-L-alanyl-D-glutamyl-6-carboxy-L-lysyl-D-alanine → N-acetyl-D-glucosaminyl-N-acetylmuramoyl-L-alanyl-D-glutamyl-6-carboxy-L-lysine + D-alanine  (cytosol)
   Genes: c1641

76. isoaspartyl dipeptidase (3.4.19.5-RXN)
   a [peptide] with N-terminal β aspartate + H2O → L-aspartate + a peptide  (cytosol)
   Genes: c5408

77. putative intramembrane serine protease (3.4.21.105-RXN)
   H2O + type-1 transmembrane proteins → cleaved type-1 transmembrane proteins  (cytosol)
   Genes: c4201

78. protease II (3.4.21.83-RXN)
   an oligopeptide + H2O → 2 a peptide  (cytosol)
   Genes: c2256

79. DNA-binding transcriptional repressor of SOS regulon (3.4.21.88-RXN)
   H2O + repressor LexA → cleaved repressor LexA  (cytosol)
   Genes: c5014

80. leader peptidase (signal peptidase I) (3.4.21.89-RXN)
   a peptide with a leader sequence + H2O → a peptide + a leader sequence  (cytosol)
   Genes: c3092

81. O-sialoglycoprotein endopeptidase (3.4.24.57-RXN)
   a O-sialoglycoprotein + H2O → 2 a peptide + 2 H+  (cytosol)
   Genes: c3815

82. oligopeptidase A (3.4.24.70-RXN)
   H2O + an oligopeptide → 2 a peptide  (cytosol)
   Genes: c4297

83. peptide deformylase (3.5.1.27-RXN)
   H2O + an N-formyl-L-methionylaminoacyl-tRNA → a L-methionylaminoacyl-tRNA + formate + H+  (cytosol)
   Genes: c4047

84. anaerobic ribonucleoside-triphosphate reductase (RIBONUCLEOSIDE-TRIP-REDUCT-RXN)
   formate + a ribonucleoside triphosphate + H+ → a 2'-deoxyribonucleoside 5'-triphosphate + CO2 + H2O  (cytosol)
   Genes: c5337

85. peptide deformylase (3.5.1.88-RXN)
   a [protein] N-terminal-formyl-L-methionine + H2O → an N-terminal L-methionyl-[protein] + formate  (cytosol)
   Genes: c4047

86. diadenosine tetraphosphatase (3.6.1.41-RXN)
   H2O + P1,P4-bis(5'-adenosyl) tetraphosphate → 2 H+ + 2 ADP  (cytosol)
   Genes: c0061

87. magnesium transporter (3.6.3.1-RXN)
   a phospholipid [extracellular] + ATP [cytosol] + H2O [cytosol] → a phospholipid [cytosol] + ADP [cytosol] + phosphate [cytosol] + H+ [cytosol]
   Genes: c5341

88. zinc, cobalt and lead efflux system (3.6.3.3-RXN)
   Cd2+ [cytosol] + ATP [cytosol] + H2O [cytosol] → Cd2+ [extracellular] + ADP [cytosol] + phosphate [cytosol] + H+ [cytosol]
   Genes: c4262

89. vitamin B12 transporter subunit : ATP-binding component of ABC superfamily (3.6.3.33-RXN)
   a Coα-[α-(5,6-dimethylbenzimidazolyl)]-cobamide [extracellular] + H2O [cytosol] + ATP [cytosol] → a Coα-[α-(5,6-dimethylbenzimidazolyl)]-cobamide [cytosol] + phosphate [cytosol] + ADP [cytosol]
   Genes: c2105

90. alpha-dehydro-beta-deoxy-D-glucarate aldolase (4.1.2.20-RXN)
   (2S,3S)-2,3-dihydroxy-5-oxohexanedioate → pyruvate + tartronate semialdehyde  (cytosol)
   Genes: (c3881) or (c2787)

91. hydroxypyruvate isomerase (RXN0-305)
   hydroxypyruvate ⇌ tartronate semialdehyde  (cytosol)
   Genes: c0623

92. 2,3-diaminopropionate ammonia-lyase (4.3.1.15-RXN)
   2,3-diaminopropanoate + H2O → 2 ammonium + pyruvate  (cytosol)
   Genes: c3449

93. putative N-acetylmannosamine-6-P epimerase (5.1.3.9-RXN)
   an N-acyl-D-glucosamine 6-phosphate ⇌ an N-acyl-α-D-mannosamine 6-phosphate  (cytosol)
   Genes: c3977

94. putative N-acetylmannosamine kinase (N-ACYLMANNOSAMINE-KINASE-RXN)
   an N-acyl-D-mannosamine + ATP ⇌ an N-acyl-α-D-mannosamine 6-phosphate + ADP + H+  (cytosol)
   Genes: c3976

95. protein disulfide isomerase II (5.3.4.1-RXN)
   a protein with incorrect disulfide bonds → a protein with correct disulfide bonds  (cytosol)
   Genes: (c4804) or (c3473) or (c0692)

96. DNA topoisomerase III (5.99.1.3-RXN)
   a double stranded DNA + ATP → a negatively supercoiled DNA + ADP + phosphate  (cytosol)
   Genes: (c4621) or (c1741) or (c2773) or (c2166)

97. DNA topoisomerase I, omega subunit (5.99.1.2-RXN)
   a negatively supercoiled DNA → a relaxed DNA  (cytosol)
   Genes: (c4044) or (c3776) or (c1741) or (c3760) or (c2166)

98. cryptic 6-phospho-beta-glucosidase (6-PHOSPHO-BETA-GLUCOSIDASE-RXN)
   D-cellobiose 6'-phosphate + H2O → D-glucopyranose 6-phosphate + D-glucopyranose  (cytosol)
   Genes: (c3482) or (c2133) or (c4643) or (c1955)

99. phosphoglucomutase (RXN-16998)
   α-glucose 1,6-bisphosphate + a phosphoglucomutase ⇌ D-glucopyranose 6-phosphate + a phosphorylated phosphoglucomutase  (cytosol)
   Genes: c0775

100. phosphoglucomutase (RXN-16997)
   a phosphorylated phosphoglucomutase + α-D-glucopyranose 1-phosphate ⇌ α-glucose 1,6-bisphosphate + a phosphoglucomutase  (cytosol)
   Genes: c0775

101. glucose isomerase (GLUCISOM-RXN)
   D-glucopyranose ⇌ keto-D-fructose  (cytosol)
   Genes: c4385

102. 4-alpha-glucanotransferase (amylomaltase) (RXN-14260)
   D-glucopyranose + maltopentaose ⇌ maltotetraose + maltose  (cytosol)
   Genes: c4193

103. maltose O-acetyltransferase (MALTACETYLTRAN-RXN)
   maltose + acetyl-CoA → 6-O-acetyl-α-D-glucopyranosyl-(1→4)-D-glucose + coenzyme A  (cytosol)
   Genes: c0577

104. 4-alpha-glucanotransferase (amylomaltase) (RXN-14261)
   maltohexaose + D-glucopyranose ⇌ maltopentaose + maltose  (cytosol)
   Genes: c4193

105. putative alpha-glucosidase (RXN-14281)
   maltopentaose + H2O → maltotetraose + D-glucopyranose  (cytosol)
   Genes: (c4497 and c4489) or (c0513)

106. phosphate transporter subunit; ATP-binding component of ABC superfamily (ABC-27-RXN)
   ATP [cytosol] + phosphate [extracellular] + H2O [cytosol] → ADP [cytosol] + 2 phosphate [cytosol] + H+ [cytosol]
   Genes: c4649

107. vitamin B12 transporter subunit : ATP-binding component of ABC superfamily (ABC-5-RXN)
   ATP [cytosol] + cob(I)alamin [extracellular] + H2O [cytosol] → ADP [cytosol] + phosphate [cytosol] + cob(I)alamin [cytosol] + H+ [cytosol]
   Genes: c2105

108. putative cobalamin adenosyltransferase in ethanolamine utilization (RXN-19333)
   ATP + cob(I)alamin + H2O → adenosylcobalamin + diphosphate + phosphate  (cytosol)
   Genes: c2984

109. sulfate/thiosulfate transporter subunit; ATP-binding component of ABC superfamily (ABC-7-RXN)
   ATP [cytosol] + thiosulfate [extracellular] + H2O [cytosol] → ADP [cytosol] + phosphate [cytosol] + thiosulfate [cytosol] + H+ [cytosol]
   Genes: c2956

110. sulfate/thiosulfate transporter subunit; ATP-binding component of ABC superfamily (ABC-70-RXN)
   ATP [cytosol] + sulfate [extracellular] + H2O [cytosol] → ADP [cytosol] + sulfate [cytosol] + phosphate [cytosol] + H+ [cytosol]
   Genes: c2956

111. acetyl esterase (ACETYLESTERASE-RXN)
   H2O + an acetyl ester → an alcohol + acetate + H+  (cytosol)
   Genes: (c4189) or (c0596)

112. acyl-CoA thioesterase II (ACYL-COA-HYDROLASE-RXN)
   an acyl-CoA + H2O → coenzyme A + a carboxylate + H+  (cytosol)
   Genes: (c0571) or (c0815)

113. acylphosphatase (ACYLPHOSPHATASE-RXN)
   H2O + an acyl phosphate → phosphate + a carboxylate + H+  (cytosol)
   Genes: c1106

114. adenylate cyclase (ADENYLATECYC-RXN)
   ATP → cyclic-AMP + diphosphate  (cytosol)
   Genes: (c4725) or (c3802)

115. cyclic 3',5'-adenosine monophosphate phosphodiesterase (RXN0-5038)
   cyclic-AMP + H2O → H+ + AMP  (cytosol)
   Genes: c3778

116. bacterial alkaline phosphatase (ALKAPHOSPHA-RXN)
   a phosphate monoester + H2O → an alcohol + phosphate  (cytosol)
   Genes: c0490

117. putative synthetase/amidase (AMIDASE-RXN)
   a monocarboxylic acid amide + H2O → a monocarboxylate + ammonium  (cytosol)
   Genes: (c5274) or (c0716)

118. putative peptidase, para-aminobenzoyl-glutamate utilization protein (AMINOACYLASE-RXN)
   an N-acylated aliphatic-L-amino acid + H2O → a carboxylate + an aliphatic L-amino acid  (cytosol)
   Genes: c4924

119. peptidyl-tRNA hydrolase (AMINOCYL-TRNA-HYDROLASE-RXN)
   H2O + an N-modified aminoacyl-[tRNA] → an N-modified amino acid + H+ + an uncharged tRNA  (cytosol)
   Genes: c1662

120. putative sulfatase (ARYLSULFAT-RXN)
   an aryl sulfate + H2O → a phenol + sulfate + H+  (cytosol)
   Genes: (c4601) or (c1927)

121. carbonic anhydrase (CARBODEHYDRAT-RXN)
   carbonic acid ⇌ H2O + CO2  (cytosol)
   Genes: c0155

122. carboxylesterase of pimeloyl-CoA synthesis (CARBOXYLESTERASE-RXN)
   a carboxylic ester + H2O → an alcohol + a carboxylate + H+  (cytosol)
   Genes: c4189

123. CDP-diacylglycerol phosphotidylhydrolase (CDPDIGLYPYPHOSPHA-RXN)
   a CDP-diacylglycerol + H2O → a 1,2-diacyl-sn-glycerol 3-phosphate + CMP + 2 H+  (cytosol)
   Genes: c4870

124. citrate lyase (CITLY-RXN)
   citrate → oxaloacetate + acetate  (cytosol)
   Genes: (c0704) or (c0706)

125. 2':3'-cyclic-nucleotide 2'-phosphodiesterase (CYCPHOSDIESTER-RXN)
   H2O + a ribonucleoside 2',3'-cyclic phosphate → a ribonucleoside 3'-phosphate + H+  (cytosol)
   Genes: c5312

126. uridine/cytidine kinase (CYTIDINEKIN-RXN)
   cytidine + GTP → H+ + CMP + GDP  (cytosol)
   Genes: c2593

127. cytochrome C peroxidase (cpp-like) (CYTOCHROME-C-PEROXIDASE-RXN)
   hydrogen peroxide + 2 a reduced c-type cytochrome + 2 H+ → 2 H2O + 2 an oxidized c-type cytochrome  (cytosol)
   Genes: c4329

128. D-cysteine desulfhydrase, PLP-dependent (DCYSDESULF-RXN)
   H2O + D-cysteine → ammonium + pyruvate + hydrogen sulfide  (cytosol)
   Genes: c2333

129. spermidine N1-acetyltransferase (DIAMACTRANS-RXN)
   acetyl-CoA + an aliphatic α,ω-diamine → N-acetyl-diamine + coenzyme A + H+  (cytosol)
   Genes: c1974

130. 2,4-dienoyl-CoA reductase, NADH and FMN-linked (DIENOYLCOAREDUCT-RXN)
   (2E,4Z)-deca-2,4-dienoyl-CoA + NADPH + H+ → (2E)-dec-2-enoyl-CoA + NADP+  (cytosol)
   Genes: c3839

131. DNA cytosine methylase (DNA-CYTOSINE-5--METHYLTRANSFERASE-RXN)
   S-adenosyl-L-methionine + a cytosine in DNA → a 5-methylcytosine in DNA + S-adenosyl-L-homocysteine + H+  (cytosol)
   Genes: c2380

132. D-serine ammonia-lyase (DSERDEAM-RXN)
   D-serine → pyruvate + ammonium  (cytosol)
   Genes: c2901

133. broad specificity 5'(3')-nucleotidase and polyphosphatase (ENDOPOLYPHOSPHATASE-RXN)
   a polyphosphate + H2O ⇌ an oligophosphate  (cytosol)
   Genes: c3311

134. carboxylesterase of pimeloyl-CoA synthesis (FATTY-ACYL-ETHYL-ESTER-SYNTHASE-RXN)
   a long-chain acyl ethyl ester + H2O → a long-chain fatty acid + ethanol + H+  (cytosol)
   Genes: c4189

135. gamma-glutamyltranspeptidase (GAMMA-GLUTAMYLTRANSFERASE-RXN)
   an amino acid + a 5-L-glutamyl-[peptide] → an α-(5-L-glutamyl)-amino acid + a peptide + 2 H+  (cytosol)
   Genes: c4236

136. 2-oxo-carboxylic acid reductase (glyoxalate reductase) (2-ketoaldonate reductase) (GLYOXYLATE-REDUCTASE-NADP+-RXN)
   glyoxylate + NADPH + H+ → glycolate + NADP+  (cytosol)
   Genes: (c1295) or (c4372)

137. fused glutathionylspermidine amidase; glutathionylspermidine synthetase (GSPAMID-RXN)
   glutathionylspermidine + H2O ⇌ glutathione + spermidine  (cytosol)
   Genes: c3725

138. glutaredoxin 1, redox coenzyme for ribonucleotide reductase (RNR1a) (PRODISULFREDUCT-RXN)
   2 glutathione + a protein with a disulfide bond → glutathione disulfide + a protein with reduced L-cysteine residues  (cytosol)
   Genes: (c0982) or (c1331) or (c4433)

139. gamma-glutamyltranspeptidase (RXN-18092)
   glutathione + glycyl-glycine → γ-L-glutamyl-glycylglycine + L-cysteinylglycine  (cytosol)
   Genes: c4236

140. glutaredoxin 1, redox coenzyme for ribonucleotide reductase (RNR1a) (RXN-19629)
   2 glutathione + S-sulfo-L-cysteine → glutathione disulfide + L-cysteine + sulfite + H+  (cytosol)
   Genes: c0982

141. chemotaxis regulator, protein-glutamate methyltransferase (RXN-19922)
   S-adenosyl-L-methionine + glutathione → S-methylglutathione + S-adenosyl-L-homocysteine + H+  (cytosol)
   Genes: c2299

142. arsenate reductase (RXN-21025)
   thiarsahydroxy-[arsenate reductase] + glutathione + H+ → S-glutathionyl-thiarsahydroxy-[arsenate reductase] + H2O  (cytosol)
   Genes: c4301

143. arsenate reductase (RXN-21026)
   S-glutathionyl-thiarsahydroxy-[arsenate reductase] + a glutaredoxin dithiol → S-arsorososulfanethiol-[arsenate reductase] + a [glutaredoxin]-glutathione disulfide + H2O  (cytosol)
   Genes: c4301

144. arsenate reductase (RXN-21027)
   S-arsorososulfanethiol-[arsenate reductase] + 2 H2O → an [arsenate reductase]-L-cysteine + arsenite + H+  (cytosol)
   Genes: c4301

145. arsenate reductase (RXN-21024)
   an [arsenate reductase]-L-cysteine + arsenate + H+ → thiarsahydroxy-[arsenate reductase] + H2O  (cytosol)
   Genes: c4301

146. spermidine N8-acetyltransferase (RXN0-7165)
   acetyl-CoA + spermidine → N8-acetylspermidine + H+ + coenzyme A  (cytosol)
   Genes: c1974

147. glucokinase (HEXOKINASE-RXN)
   a D-hexose + ATP → D-hexose 6-phosphate + ADP + H+  (cytosol)
   Genes: c2927

148. acetylase for 30S ribosomal subunit protein S18 (HISTONE-ACETYLTRANSFERASE-RXN)
   acetyl-CoA + a [histone]-L-lysine → a [histone]-N6-acetyl-L-lysine + coenzyme A + H+  (cytosol)
   Genes: (c5453) or (c5099)

149. putative iditol dehydrogenase (L-IDITOL-2-DEHYDROGENASE-RXN)
   L-iditol + NAD+ ⇌ keto-L-sorbose + NADH + H+  (cytosol)
   Genes: c2178

150. L-allo-threonine aldolase, PLP-dependent (LTAA-RXN)
   L-allo-threonine ⇌ glycine + acetaldehyde  (cytosol)
   Genes: c1003

151. L-tartrate dehydratase (LTARTDEHYDRA-RXN)
   L-tartrate → H2O + oxaloacetate  (cytosol)
   Genes: (c3813) or (c3812)

152. Mannose-1-phosphate guanylyltransferase (GDP) (MANNPGUANYLTRANGDP-RXN)
   GDP + H+ + α-D-mannose 1-phosphate → phosphate + GDP-α-D-mannose  (cytosol)
   Genes: (c2558) or (c2575)

153. GDP-mannose mannosyl hydrolase (GDPMANMANHYDRO-RXN)
   GDP-α-D-mannose + H2O → D-mannose + H+ + GDP  (cytosol)
   Genes: c2577

154. 10-formyltetrahydrofolate:L-methionyl-tRNA(fMet) N-formyltransferase (METHIONYL-TRNA-FORMYLTRANSFERASE-RXN)
   an N10-formyltetrahydrofolate + an L-methionyl-[initiator tRNAMet] → a tetrahydrofolate + an N-formyl-L-methionyl-[initiator tRNAmet] + H+  (cytosol)
   Genes: c4048

155. hydrogenase 4 (MVHMETH-RXN)
   2 H+ + 2 e- → H2  (cytosol)
   Genes: c3281

156. N-methyltryptophan oxidase, FAD-binding (N-METHYL-L-AMINO-ACID-OXIDASE-RXN)
   an Nα-methyl L-amino acid + dioxygen + H2O → an L-amino acid + formaldehyde + hydrogen peroxide  (cytosol)
   Genes: c1326

157. putative amino acid racemase (AMINO-ACID-RACEMASE-RXN)
   an L-amino acid ⇌ a D-amino acid  (cytosol)
   Genes: c4151

158. flavin reductase (NADPH-DEHYDROGENASE-FLAVIN-RXN)
   2 H+ + riboflavin + NADPH → reduced riboflavin + NADP+  (cytosol)
   Genes: c4791

159. putative nucleoside triphosphate hydrolase domain protein (NUCLEOSIDE-TRIPHOSPHATASE-RXN)
   H2O + a nucleoside triphosphate → phosphate + a nucleoside diphosphate + H+  (cytosol)
   Genes: c2986

160. polynucleotide phosphorylase/polyadenylase (2.7.7.8-RXN)
   a single-stranded RNA + phosphate ⇌ a single-stranded RNA + a nucleoside diphosphate  (cytosol)
   Genes: c3920

161. ribonuclease PH (TRNA-NUCLEOTIDYLTRANSFERASE-RXN)
   a ribonucleic acid + phosphate ⇌ a ribonucleic acid + a nucleoside diphosphate  (cytosol)
   Genes: c4467

162. RNA polymerase, alpha subunit (DNA-DIRECTED-RNA-POLYMERASE-RXN)
   a nucleoside triphosphate + a ribonucleic acid ⇌ diphosphate + a ribonucleic acid  (cytosol)
   Genes: (c4944) or (c4474) or (c4945) or (c4056)

163. poly(A) polymerase I (POLYNUCLEOTIDE-ADENYLYLTRANSFERASE-RXN)
   ATP + a ribonucleic acid → diphosphate + a ribonucleic acid  (cytosol)
   Genes: c0176

164. nucleoside triphosphate pyrophosphohydrolase (NUCLEOTIDE-PYROPHOSPHATASE-RXN)
   a nucleoside triphosphate + H2O → a nucleoside 5'-monophosphate + diphosphate + H+  (cytosol)
   Genes: c3346

165. fumarate hydratase (fumarase A), aerobic Class I (OXALOACETATE-TAUTOMERASE-RXN)
   enol-oxaloacetate → oxaloacetate  (cytosol)
   Genes: c2004

166. peptidyl-prolyl cis/trans isomerase (trigger factor) (PEPTIDYLPROLYL-ISOMERASE-RXN)
   a [protein]-L-proline (ω = 180) ⇌ a [protein]-L-proline (ω = 0)  (cytosol)
   Genes: (c0032) or (c0066) or (c0557) or (c5306) or (c4121) or (c0551) or (c4697) or (c4138) or (c0641) or (c4123)

167. thiol peroxidase, thioredoxin-dependent (PEROXID-RXN)
   2 a phenolic donor + hydrogen peroxide → 2 a phenoxyl radical of a phenolic donor + 2 H2O  (cytosol)
   Genes: c3008

168. phosphoglycerol transferase I (PGLYCEROLTRANSI-RXN)
   an osmoregulated periplasmic glucan + an L-1-phosphatidyl-sn-glycerol ⇌ a 1,2-diacyl-sn-glycerol + H+ + an osmoregulated periplasmic glucan with phosphoglycerol substituent  (cytosol)
   Genes: c5438

169. putative endoglucanase involved in cellulose biosynthesis (RXN-19630)
   2 an L-1-phosphatidylethanolamine + cellulose ⇌ 2 a 1,2-diacyl-sn-glycerol + phosphoethanolamine cellulose  (cytosol)
   Genes: c4350

170. 3-phosphoserine phosphatase (PSERPHOSPHA-RXN)
   L(or D)-O-phosphoserine + H2O + H+ → serine + phosphate  (cytosol)
   Genes: c5473

171. putative synthetase/amidase (PYRAZIN-RXN)
   pyrazinamide + H2O → ammonium + pyrazine-2-carboxylate  (cytosol)
   Genes: (c5274) or (c0716) or (c2172)

172. 1-pyrroline-5-carboxylate dehydrogenase (PYRROLINECARBDEHYDROG-RXN)
   (S)-1-pyrroline-5-carboxylate + 2 H2O + NAD+ → H+ + L-glutamate + NADH  (cytosol)
   Genes: c1151